Fructose and mannose metabolism in Gardnerella vaginalis
Subsystem of 2702.107 (emmamglass/Gardnerella_Pangenome), a genome-scale metabolic model of Gardnerella vaginalis. It holds 7 reactions and 7 genes.
The model file names no subsystems; reactions are grouped by the subsystem or pathway that their identifiers have in BiGG, VMH, KEGG or MetaCyc, so a group may be only a fragment of its pathway.
Gene identifiers with a prefix, such as hea:HL652_03140, appear to be sequence matches in KEGG and can belong to other species.

reaction | equation | compartment | EC | gene rule | PMID
D-Mannose 6-phosphate 1,6-phosphomutase | D-Mannose1-phosphate <=> D-mannose-6-phosphate | cytosol | 5.4.2.8 | hea:HL652_03140 | -
L-Fuconate hydro-lyase | L-Fuconate => 2-Dehydro-3-deoxy-L-fuconate + H2O | cytosol | 4.2.1.68 | gvh:HMPREF9231_0870 | -
D-Fructose 1-phosphate D-glyceraldehyde-3-phosphate-lyase | D-fructose-1-phosphate <=> D-Glyceraldehyde + Glycerone-phosphate | cytosol | 4.1.2.13 | gvh:HMPREF9231_1338 | -
L-Fuculose-1-Phosphate Lactaldehyde-Lyase | L-Fuculose1-phosphate <=> L-Lactaldehyde + Glycerone-phosphate | cytosol | 4.1.2.17 | rpne:NCTC8284_00979 | -
ATP:D-fructose 6-phosphotransferase | ATP + D-Fructose <=> ADP + H+ + 6-O-phosphonato-beta-D-fructofuranose | cytosol | 2.7.1.1, 2.7.1.4 | gvh:HMPREF9231_0350 | -
Mannose-1-Phosphate Guanylyltransferase | GTP + D-Mannose1-phosphate => GDP-mannose + PPi | cytosol | 2.7.7.13 | ful:C4N20_04100 | -
L-fucose:NAD+ 1-oxidoreductase | L-Fucose + NAD <=> L-Fucono-1,5-lactone + NADH + H+ | cytosol | 1.1.1.122 | gvg:HMPREF0421_20694 | -